Nucleotide salvage pathway in Rothia mucilaginosa ATCC 25296
Subsystem of AGORA2 Rothia mucilaginosa ATCC 25296, a genome-scale metabolic model of Rothia mucilaginosa ATCC 25296, version 2.01. It holds 4 reactions and 4 genes.

reaction | equation | compartment | EC | gene rule | PMID
ADPT: Adenine Phosphoribosyltransferase | Adenine + 5-Phospho-alpha-D-ribose 1-diphosphate → AMP + Diphosphate | cytosol | 2.4.2.7, 2.4.2.8 | ROTMU0001_RS02035 or ROTMU0001_RS02035 | -
GUAPRT: Guanine Phosphoribosyltransferase | Guanine + 5-Phospho-alpha-D-ribose 1-diphosphate → GMP + Diphosphate | cytosol | 2.4.2.22, 2.4.2.7, 2.4.2.8 | hpt | -
HXPRT: Hypoxanthine Phosphoribosyltransferase (Hypoxanthine) | Hypoxanthine + 5-Phospho-alpha-D-ribose 1-diphosphate → IMP + Diphosphate | cytosol | 2.4.2.8 | hpt | -
UPPRT: uracil phosphoribosyltransferase | 5-Phospho-alpha-D-ribose 1-diphosphate + uracil → Diphosphate + UMP | cytosol | 2.4.2.9 | (upp or upp or pyrR) and pyrR | -

Genes: ROTMU0001_RS02035, hpt, upp, pyrR